Aminosugar metabolism in Bacteroides xylanisolvens CL03T12C04
Subsystem of AGORA2 Bacteroides xylanisolvens CL03T12C04, a genome-scale metabolic model of Bacteroides xylanisolvens CL03T12C04, version 2.01. It holds 17 reactions and 59 genes.

1. N-Acetylneuraminate 9-Phosphate Pyruvate-Lyase (Pyruvate-Phosphorylating) (ACNAM9PL), EC 2.5.1.57
   N-acetyl-D-mannosamine 6-phosphate(2-) + Water + Phosphoenolpyruvate -> N-Acetylneuraminate 9-phosphate + hydrogenphosphate  (cytosol)
   Genes: WP_008023738.1

2. N-Acetylglucosamine-6-Phosphate Deacetylase (AGDC), EC 3.5.1.25
   N-acetyl-D-glucosamine 6-phosphate(2-) + Water -> Acetate + D-Glucosamine 6-phosphate  (cytosol)
   Genes: HMPREF1074_RS08115 or HMPREF1074_RS13940 or WP_008024320.1 or WP_008022640.1 or HMPREF1074_RS13945 or WP_008022639.1

3. Glucosamine-6-Phosphate Deaminase (G6PDA), EC 3.5.99.6
   D-Glucosamine 6-phosphate + Water -> D-Fructose 6-phosphate + Ammonium  (cytosol)
   Genes: WP_008024317.1 or HMPREF1074_RS17565 or HMPREF1074_RS08120 or HMPREF1074_RS21500 or INE92_RS03565 or nagB

4. Glutamine-Fructose-6-Phosphate Transaminase (GF6PTA), EC 2.6.1.16
   D-Fructose 6-phosphate + L-glutamine -> D-Glucosamine 6-phosphate + L-glutamate  (cytosol)
   Genes: 997892.3.2049.peg or 997892.3.750.peg or 997892.3.762.peg

5. Hexosaminidase (AHEXASE3), EC 3.2.1.52
   N,N-diacetylchitobiose + Water <-> 2 N-acetyl-D-glucosamine  (cytosol)
   Genes: HMPREF1074_RS01995 or HMPREF1074_RS06865 or WP_008020923.1 or HMPREF1074_RS01535 or WP_008023684.1 or HMPREF1074_RS13040 or HMPREF1074_RS06860 or HMPREF1074_RS07765 or HMPREF1074_RS16735 or HMPREF1074_RS00850 or HMPREF1074_RS09660 or HMPREF1074_RS16795 or HMPREF1074_RS00280 or HMPREF1074_RS20960 or HMPREF1074_RS09760 or HMPREF1074_RS10350 or HMPREF1074_RS16730 or WP_008026072.1

6. N-Acetylglucosamine 2-Epimerase (ACGAM2E), EC 5.1.3.8
   N-acetyl-D-glucosamine <-> N-acetyl-D-mannosamine  (cytosol)
   Genes: HMPREF1074_RS16745 or WP_008022034.1 or HMPREF1074_RS16840

7. N-acetylneuraminate synthase (ACNAMS), EC 2.5.1.56, 4.1.3.19
   N-acetyl-D-mannosamine + Water + Phosphoenolpyruvate -> N-acetylneuraminate + hydrogenphosphate  (cytosol)
   Genes: WP_008023738.1

8. N-Acetylneuraminate lyase (ACNML), EC 4.1.3.3
   N-acetylneuraminate -> N-acetyl-D-mannosamine + Pyruvate  (cytosol)
   Genes: (WP_008025681.1 or HMPREF1074_RS03425) or (HMPREF1074_RS03425 or WP_008025681.1)

9. UDP-N-acetyl-D-glucosamine 2-epimerase (Hydrolysis) (UAG2EMA), EC 3.2.1.183, 5.1.3.14, 5.1.3.7
   Water + UDP-N-acetyl-alpha-D-glucosamine(2-) <-> N-acetyl-D-mannosamine + proton + UDP  (cytosol)
   Genes: WP_008022747.1 or HMPREF1074_RS16475 or HMPREF1074_RS13535 or WP_004311581.1

10. N-Acetyl-D-glucosamine amidohydrolase (ACGAMH)
   N-acetyl-D-glucosamine + Water -> Acetate + D-Glucosamine  (cytosol)
   Genes: HMPREF1074_RS21390

11. CDPglucose 4,6-hydro-lyase (CDPGHL), EC 4.2.1.45
   CDPglucose -> CDP-4-dehydro-6-deoxy-D-glucose + Water  (cytosol)
   Genes: WP_008023034.1 or HMPREF1074_RS12660

12. UDPglucosamine 4-epimerase (G4E)
   UDP-glucosamine <-> UDP-galactosamine  (cytosol)
   Genes: HMPREF1074_RS18715 or HMPREF1074_RS13700 or galE or HMPREF1074_RS14330 or HMPREF1074_RS10435 or INE92_RS09675

13. UDP-N-Acetylglucosamine Diphosphorylase (UAGDP), EC 2.7.7.23
   N-Acetyl-D-glucosamine 1-phosphate + proton + UTP -> Diphosphate + UDP-N-acetyl-alpha-D-glucosamine(2-)  (cytosol)
   Genes: 997892.3.2086_5_4.peg

14. UDP-N-acetylglucosamine 2-epimerase (UAG2E), EC 5.1.3.14
   UDP-N-acetyl-alpha-D-glucosamine(2-) <-> UDP-N-acetyl-D-mannosamine  (cytosol)
   Genes: WP_004311581.1 or HMPREF1074_RS13535 or HMPREF1074_RS16475 or WP_008022747.1

15. UDP-N-Acetylglucosamine 4-Epimerase (UAG4E), EC 5.1.3.7
   UDP-N-acetyl-alpha-D-glucosamine(2-) <-> UDP-N-acetyl-D-galactosamine(2-)  (cytosol)
   Genes: HMPREF1074_RS14330 or HMPREF1074_RS13700 or galE or INE92_RS09675 or HMPREF1074_RS10435 or HMPREF1074_RS18715

16. UDP-N-acetylglucosamine acyltransferase (UAGAAT), EC 2.3.1.129
   (R)-3-Hydroxytetradecanoyl-[acyl-carrier protein] + UDP-N-acetyl-alpha-D-glucosamine(2-) <-> acyl carrier protein + UDP-3-O-(3-hydroxytetradecanoyl)-N-acetylglucosamine  (cytosol)
   Genes: HMPREF1074_RS21395 or lpxA or WP_008023953.1 or HMPREF1074_RS09360

17. UDP-N-acetylglucosamine 1-carboxyvinyltransferase (EC 2.5.1.7) (UAGCVT_r)
   Phosphoenolpyruvate + UDP-N-acetyl-alpha-D-glucosamine(2-) <-> hydrogenphosphate + UDP-N-acetyl-3-O-(1-carboxyvinyl)-D-glucosamine  (cytosol)
   Genes: WP_004316999.1 or HMPREF1074_RS00620